Ubiquinone and other terpenoid-quinone biosynthesis in Staphylococcus aureus M0374
Subsystem of AGORA2 Staphylococcus aureus M0374, a genome-scale metabolic model of Staphylococcus aureus M0374, version 2.01. It holds 24 reactions and 12 genes.

1. Hydroxybenzoate octaprenyltransferase (HBZOPT), EC 2.5.1.39
   4-hydroxybenzoate + all-trans-Octaprenyl diphosphate => 3-Octaprenyl-4-hydroxybenzoate + Diphosphate  (cytosol)

2. Octaprenyl-hydroxybenzoate decarboxylase (OPHBDC), EC 4.1.1.-
   3-Octaprenyl-4-hydroxybenzoate + proton => 2-Octaprenylphenol + Carbon dioxide  (cytosol)

3. 2-Octaprenylphenol hydroxylase (anaerobic) (OPHHX3)
   2-Octaprenylphenol + 2 ATP + 3 Water + Nicotinamide adenine dinucleotide => 2-Octaprenyl-6-hydroxyphenol + 2 ADP + 3 proton + Nicotinamide adenine dinucleotide - reduced + 2 hydrogenphosphate  (cytosol)

4. 2-octaprenyl-6-hydroxyphenol methylase (OHPHM), EC 2.1.1.222, 2.1.1.64
   2-Octaprenyl-6-hydroxyphenol + S-Adenosyl-L-methionine => 2-Octaprenyl-6-methoxyphenol + S-Adenosyl-L-homocysteine + proton  (cytosol)

5. 2-octaprenyl-6-methoxyphenol hydroxylase (anaerobic) (OMPHHX3), EC 1.14.13.-
   2-Octaprenyl-6-methoxyphenol + 2 ATP + 3 Water + Nicotinamide adenine dinucleotide => 2-Octaprenyl-6-methoxy-1,4-benzoquinol + 2 ADP + 3 proton + Nicotinamide adenine dinucleotide - reduced + 2 hydrogenphosphate  (cytosol)

6. 2-Octaprenyl-6-methoxy-benzoquinol methylase (OMBZLM), EC 2.1.1.201
   2-Octaprenyl-6-methoxy-1,4-benzoquinol + S-Adenosyl-L-methionine => 2-Octaprenyl-3-methyl-6-methoxy- 1,4-benzoquinol + S-Adenosyl-L-homocysteine + proton  (cytosol)

7. 2-Octaprenyl-3-methyl-6-methoxy-1,4-benzoquinol hydroxylase (anaerobic) (OMMBLHX3), EC 1.14.13.-
   2-Octaprenyl-3-methyl-6-methoxy- 1,4-benzoquinol + 2 ATP + 3 Water + Nicotinamide adenine dinucleotide => 2-Octaprenyl-3-methyl-5-hydroxy-6-methoxy-1,4-benzoquinol + 2 ADP + 3 proton + Nicotinamide adenine dinucleotide - reduced + 2 hydrogenphosphate  (cytosol)

8. 3-Dimethylubiquinonol 3-methyltransferase (DMQMT), EC 2.1.1.64
   2-Octaprenyl-3-methyl-5-hydroxy-6-methoxy-1,4-benzoquinol + S-Adenosyl-L-methionine => S-Adenosyl-L-homocysteine + proton + Ubiquinol-8  (cytosol)

9. S-adenosylmethione,2-demthylmenaquinone methyltransferase (menaquinone 7) (AMMQT72)
   S-Adenosyl-L-homocysteine + Menaquinol 7 + Nicotinamide adenine dinucleotide phosphate => 2-Demethylmenaquinone 7 + S-Adenosyl-L-methionine + Nicotinamide adenine dinucleotide phosphate - reduced  (cytosol)

10. 1,4-dihydroxy-2-naphthoate polyprenyltransferase (DHNAOT7), EC 2.5.1.74
   2-Demethylmenaquinone 7 + Carbon dioxide + Nicotinamide adenine dinucleotide - reduced + Diphosphate => 1,4-Dihydroxy-2-naphthoate + all-trans-Heptaprenyl diphosphate + Nicotinamide adenine dinucleotide  (cytosol)

11. 1,4-dihydroxy-2-naphthoate octaprenyltransferase (DHNAOT)
   1,4-Dihydroxy-2-naphthoate + all-trans-Octaprenyl diphosphate => 2-Demethylmenaquinone 8 + Carbon dioxide + proton + Diphosphate  (cytosol)
   Genes: 1158527.3.126.peg

12. S-adenosylmethione:2-demthylmenaquinone methyltransferase (menaquinone 8) (AMMQT8r)
   2-Demethylmenaquinone 8 + S-Adenosyl-L-methionine <=> S-Adenosyl-L-homocysteine + proton + Menaquinone 8  (cytosol)
   Genes: 1158527.3.557.peg or 1158527.3.2103.peg

13. 1,4-dihydroxy-2-naphthoate octaprenyltransferase (DHNAOT4), EC 2.5.1.74
   1,4-Dihydroxy-2-naphthoate + proton + all-trans-Octaprenyl diphosphate => 2-Demethylmenaquinol 8 + Carbon dioxide + Diphosphate  (cytosol)

14. S-adenosylmethione:2-demthylmenaquinole methyltransferase (menaquinone 8) (AMMQLT8), EC 2.1.1.163
   2-Demethylmenaquinol 8 + S-Adenosyl-L-methionine => S-Adenosyl-L-homocysteine + proton + Menaquinol 8  (cytosol)

15. 2 succinyl 6 hydroxy 2 4 cyclohexadiene 1 carboxylate synthase (2S6HCC), EC 4.2.99.20, 2.2.1.9
   2-Oxoglutarate + proton + Isochorismate <=> 2-Succinyl-6-hydroxy-2,4-cyclohexadiene-1-carboxylate + Carbon dioxide + Pyruvate  (cytosol)

16. O-succinylbenzoate-CoA synthase (SUCBZS), EC 4.2.1.-
   2-Succinyl-6-hydroxy-2,4-cyclohexadiene-1-carboxylate => Water + o-Succinylbenzoate  (cytosol)
   Genes: 1158527.3.877.peg

17. o-succinylbenzoate-CoA ligase (SUCBZL), EC 6.2.1.26
   ATP + Coenzyme A + o-Succinylbenzoate => AMP + Diphosphate + O-Succinylbenzoyl-CoA  (cytosol)
   Genes: 1158527.3.878.peg

18. 1,4-dihydroxy-2-naphthoyl-CoA synthase (DHNAS)
   proton + O-Succinylbenzoyl-CoA => 1,4-Dihydroxy-2-naphthoyl-CoA + Water  (cytosol)
   Genes: UI3_RS04755

19. 1,4-dihydroxy-2-naphthoyl-CoA hydrolase (NCOAH)
   1,4-Dihydroxy-2-naphthoyl-CoA + Water => Coenzyme A + 1,4-Dihydroxy-2-naphthoate + proton  (cytosol)
   Genes: 1158527.3.31.peg

20. naphthoate synthase (NPHS), EC 4.1.3.36
   O-Succinylbenzoyl-CoA => Coenzyme A + 1,4-Dihydroxy-2-naphthoate  (cytosol)
   Genes: 1158527.3.130.peg

21. 4-hydroxybenzoate:pyruvate ligase, reversible (4HPL)
   4-hydroxybenzoate + Pyruvate <=> chorismate  (cytosol)

22. isochorismate synthase (ICHORS), EC 5.4.99.6
   chorismate <=> Isochorismate  (cytosol)
   Genes: 1158527.3.127.peg

23. 2-succinyl-5-enolpyruvyl-6-hydroxy-3-cyclohexene-1-carboxylic-acid synthase (SEPHCHS), EC 2.2.1.9
   2-Oxoglutarate + proton + Isochorismate => 2-Succinyl-5-enolpyruvyl-6-hydroxy-3-cyclohexene-1-carboxylate + Carbon dioxide  (cytosol)
   Genes: 1158527.3.128.peg

24. 2-succinyl-6-hydroxy-2,4-cyclohexadiene-1-carboxylate synthase (SHCHCS3), EC 4.2.99.20
   2-Succinyl-5-enolpyruvyl-6-hydroxy-3-cyclohexene-1-carboxylate => 2-Succinyl-6-hydroxy-2,4-cyclohexadiene-1-carboxylate + Pyruvate  (cytosol)
   Genes: 1158527.3.129.peg or 1158527.3.419.peg